AGORA2 Salmonella enterica subsp enterica serovar Agona str 14 E 05: NAD metabolism
Organism: Salmonella enterica subsp enterica serovar Agona str 14 E 05
20 reactions and 30 genes.

- L-aspartate + H2O + O2 => Hydrogen peroxide + Ammonium + Oxaloacetate in the cytosol. L-aspartate oxidase (EC 1.4.3.16), encoded by WP_000989185.1 or SA14_RS17635.
- L-aspartate + Fumarate => H+ + Iminoaspartate + Succinate in the cytosol. L-aspartate oxidase (EC 1.4.3.16), no gene assigned.
- Dihydroxyacetone phosphate + Iminoaspartate => 2 H2O + phosphate + quinolinate(2-) in the cytosol. quinolinate synthase (EC 4.1.99.-), encoded by 1265659.3.287.peg.
- 2 H+ + 5-Phospho-alpha-D-ribose 1-diphosphate + quinolinate(2-) => CO2 + Nicotinate D-ribonucleotide + Diphosphate in the cytosol. Nicotinate-Nucleotide Diphosphorylase (Carboxylating) (EC 2.4.2.19), encoded by 1265659.3.941.peg.
- ATP + H+ + Nicotinate D-ribonucleotide => Deamino-NAD+ + Diphosphate in the cytosol. Nicotinate-Nucleotide Adenylyltransferase (EC 2.7.7.1, 2.7.7.18), encoded by 1265659.3.381_4.peg.
- ATP + Deamino-NAD+ + Ammonium => AMP + H+ + NAD+ + Diphosphate in the cytosol. NAD synthase (nh3) (EC 6.3.1.5, 6.3.5.1), encoded by 1265659.3.3410.peg.
- ATP + Deamino-NAD+ + L-glutamine + H2O => AMP + L-glutamate + H+ + NAD+ + Diphosphate in the cytosol. NAD Synthase (Glutamine-Hydrolysing) (EC 6.3.5.1), encoded by WP_000970051.1.
- 5,6-Dimethylbenzimidazole + Nicotinate D-ribonucleotide => N1-(5-Phospho-alpha-D-ribosyl)-5,6-dimethylbenzimidazole + H+ + Nicotinate in the cytosol. Nicotinate-nucleotide dimethylbenzimidazole phosphoribosyltransferase (EC 2.4.2.21), encoded by SA14_RS24165 or WP_001193986.1.
- H+ + Nicotinate + 5-Phospho-alpha-D-ribose 1-diphosphate => Nicotinate D-ribonucleotide + Diphosphate in the cytosol. NAPRTase (EC 2.4.2.11), encoded by SA14_RS21780 or WP_000191407.1.
- H2O + Nicotinate D-ribonucleotide => Nicotinate D-ribonucleoside + phosphate in the cytosol. Nicotinate D-Ribonucleotide Phosphohydrolase (EC 3.1.3.-, 3.1.3.5), encoded by SA14_RS25250 or SA14_RS20410 or SA14_RS15870.
- H+ + Nicotinate + alpha-D-Ribose 1-phosphate <=> Nicotinate D-ribonucleoside + phosphate in the cytosol. nucleotide phosphatase (EC 2.4.2.1), encoded by SA14_RS16175 or (WP_000224864.1 or WP_001119748.1).
- L-aspartate + O2 => Hydrogen peroxide + H+ + Iminoaspartate in the cytosol. L-aspartate oxidase (EC 1.4.3.16), encoded by 1265659.3.2394.peg.
- ATP + NAD+ => ADP + H+ + NADP+ in the cytosol. NAD Kinase (EC 2.7.1.23), encoded by SA14_RS18750.
- dTTP + NAD+ => dTDP + H+ + NADP+ in the cytosol. NAD kinase (dTTP) (EC 2.7.1.23), encoded by SA14_RS18750.
- H2O + NADP+ => NAD+ + phosphate in the cytosol. NADP phosphatase (EC 3.1.3.-, 3.1.3.1, 3.1.3.2), encoded by WP_000830109.1.
- ATP + H+ + NMN => NAD+ + Diphosphate in the cytosol. nicotinamide-nucleotide adenylyltransferase (EC 2.7.7.1, 2.7.7.18), encoded by SA14_RS16130 or SA14_RS08695.
- ADP + H+ + NMN => ATP + N-Ribosylnicotinamide in the cytosol. NMN phosphatase (EC 3.1.3.2), encoded by SA14_RS16130 or SA14_RS15815.
- phosphate + N-Ribosylnicotinamide <=> H+ + Nicotinamide + alpha-D-Ribose 1-phosphate in the cytosol. Purine-Nucleoside Phosphorylase (EC 2.4.2.-, 2.4.2.1), encoded by SA14_RS16175 or SA14_RS25860 or (WP_001119748.1 or WP_000224864.1).
- H2O + Nicotinamide => Nicotinate + Ammonium in the cytosol. nicotinamidase (EC 3.5.1.19), encoded by SA14_RS22285.
- NAD+ + NADPH <=> NADH + NADP+ in the cytosol. NAD(P) transhydrogenase (B-specific) (EC 1.6.1.1), encoded by (WP_001120791.1 or SA14_RS25180) or SA14_RS11335 or (SA14_RS11330 or WP_000014056.1).